Pathway: Fatty acid metabolism - Xylocopilactobacillus apicola
KEGG pathway xap01212
Organism: Xylocopilactobacillus apicola (Prokaryotes > Bacteria > Bacilli > Xylocopilactobacillus)
Genes are placed on KEGG's reference pathway by orthology. The organism may not use every step.
Class: Pathway map

## Reactions
* 3-Oxohexanoyl-CoA <=> Butanoyl-CoA + Acetyl-CoA. Acetyl-CoA + Butanoyl-CoA <=> CoA + 3-Oxohexanoyl-CoA (R01177, EC 2.3.1.9). Catalysed by acetyl-CoA C-acetyltransferase: thil (XA3_13250).
* Acetoacetyl-CoA <=> Acetyl-CoA. 2 Acetyl-CoA <=> CoA + Acetoacetyl-CoA (R00238, EC 2.3.1.9). Catalysed by acetyl-CoA C-acetyltransferase: thil.
